AGORA2 Klebsiella pneumoniae NTUH K2044: Pentose phosphate pathway
Organism: Klebsiella pneumoniae NTUH K2044
29 reactions and 64 genes.
Reactions are grouped by the subsystem they have in other AGORA2 strains.

reaction | equation | compartment | EC | gene rule | PMID
Deoxyribokinase | ATP + 2-deoxy-D-ribose → 2-deoxy-D-ribose 5-phosphate(2-) + ADP + H+ | cytoplasm | 2.7.1.15 | WP_014907585.1 or KP1_RS05755 or KP1_RS12915 or KP1_RS00055 or WP_014907593.1 or KP1_RS07435 or WP_004211174.1 | -
2-Deoxy-D-ribose-5-phosphate acetaldehyde-lyase | 2-deoxy-D-ribose 5-phosphate(2-) ⇌ Acetaldehyde + Glyceraldehyde 3-phosphate | cytoplasm | 4.1.2.4 | KP1_RS03850 or KP1_RS12840 | -
Transaldolase | Glyceraldehyde 3-phosphate + Sedoheptulose 7-phosphate ⇌ D-Erythrose 4-phosphate + D-Fructose 6-phosphate | cytoplasm | 2.2.1.2 | 484021.4.1863_41.peg or 484021.4.3536_41.peg or 484021.4.717_41.peg | -
Sedoheptulose 1,7-bisphosphate D-glyceraldehyde-3-phosphate-lyase | Sedoheptulose 1,7-bisphosphate ⇌ Dihydroxyacetone phosphate + D-Erythrose 4-phosphate | cytoplasm | 4.1.2.13 | KP1_RS21665 or KP1_RS05750 or KP1_RS17535 | -
Transketolase | D-Erythrose 4-phosphate + D-xylulose 5-phosphate(2-) ⇌ D-Fructose 6-phosphate + Glyceraldehyde 3-phosphate | cytoplasm | 2.2.1.1 | 484021.4.1343_44.peg or 484021.4.1344_43.peg or 484021.4.1559_44.peg or 484021.4.1560_43.peg or 484021.4.1864_42.peg or 484021.4.3537_42.peg or 484021.4.4072_42.peg | -
D-xylulose-5-phosphate:thiamin diphosphate glycolaldehydetransferase | H+ + Thiamine diphosphate + D-xylulose 5-phosphate(2-) ⇌ alpha,beta-Dihydroxyethyl-ThDP + Glyceraldehyde 3-phosphate | cytoplasm | - | WP_004144655.1 | -
Transketolase | alpha-D-Ribose 5-phosphate + D-xylulose 5-phosphate(2-) ⇌ Glyceraldehyde 3-phosphate + Sedoheptulose 7-phosphate | cytoplasm | 2.2.1.1 | 484021.4.1343_44.peg or 484021.4.1344_43.peg or 484021.4.1559_44.peg or 484021.4.1560_43.peg or 484021.4.1864_42.peg or 484021.4.3537_42.peg or 484021.4.4072_42.peg | -
ATPSedoheptulose 7-phosphate 1-phosphotransferase | ATP + Sedoheptulose 7-phosphate → ADP + H+ + Sedoheptulose 1,7-bisphosphate | cytoplasm | 2.7.1.11 | KP1_RS00240 or KP1_RS00395 | -
2-Deoxy-D-Ribose 1-Phosphate 1, 5-Phosphomutase Ec:5.4.2.7 | 2-Deoxy-D-ribose 1-phosphate ⇌ 2-deoxy-D-ribose 5-phosphate(2-) | cytoplasm | 5.4.2.7 | KP1_RS03860 or WP_004151380.1 or KP1_RS02065 | -
D-Glucono-1,5-lactone lactonohydrolase | Gluconolactone + H2O ⇌ D-gluconate + H+ | cytoplasm | 3.1.1.17 | WP_004174805.1 or WP_048333432.1 or KP1_RS24865 | -
gluconate 2-dehydrogenase (acceptor) | FAD + D-gluconate → 2-Dehydro-D-gluconate + FADH2 | cytoplasm | 1.1.99.3 | KP1_RS14750 or KP1_RS14755 or KP1_RS14745 | -
D-gluconate:NAPD oxidoreductase | D-gluconate + NADP+ ⇌ 2-Dehydro-D-gluconate + H+ + NADPH | cytoplasm | 1.1.1.215 | WP_002908285.1 or WP_015874884.1 | -
Gluconate dehydratase | D-gluconate → 2-Dehydro-3-deoxy-D-gluconate + H2O | cytoplasm | 4.2.1.39 | WP_002917960.1 | -
gluconokinase | ATP + D-gluconate → 6-Phospho-D-gluconate + ADP + H+ | cytoplasm | 2.7.1.12 | KP1_RS23920 or WP_002920775.1 or WP_002920775.1 or KP1_RS23920 | -
6-phosphogluconate dehydratase | 6-Phospho-D-gluconate → 2-Dehydro-3-deoxy-D-gluconate 6-phosphate + H2O | cytoplasm | 4.2.1.12 | 484021.4.3061_2.peg | -
2-dehydro-3-deoxy-phosphogluconate aldolase | 2-Dehydro-3-deoxy-D-gluconate 6-phosphate → Glyceraldehyde 3-phosphate + Pyruvate | cytoplasm | 4.1.2.14 | - | -
Phosphogluconate Dehydrogenase | 6-Phospho-D-gluconate + NADP+ → CO2 + NADPH + D-ribulose 5-phosphate(2-) | cytoplasm | 1.1.1.351, 1.1.1.44 | 484021.4.3235_18.peg | -
Ribulose 5-Phosphate 3-Epimerase | D-ribulose 5-phosphate(2-) ⇌ D-xylulose 5-phosphate(2-) | cytoplasm | 5.1.3.1 | WP_002920259.1 or KP1_RS23700 or KP1_RS12830 or KP1_RS13005 | -
Ribose-5-Phosphate Isomerase | alpha-D-Ribose 5-phosphate ⇌ D-ribulose 5-phosphate(2-) | cytoplasm | 5.3.1.6 | 484021.4.1862_40.peg or 484021.4.4064_39.peg | -
glucose 6-phosphate dehydrogenase | D-Glucose 6-phosphate + NADP+ → 6-phospho-D-glucono-1,5-lactone + H+ + NADPH | cytoplasm | - | KP1_RS16305 or WP_002911427.1 | -
6-Phosphogluconolactonase | 6-phospho-D-glucono-1,5-lactone + H2O → 6-Phospho-D-gluconate + H+ | cytoplasm | 3.1.1.31 | 484021.4.1507_32.peg | -
Glucose dehydrogenase (ubiquinone-8 as acceptor), periplasmatic | D-glucose [periplasm] + H2O [periplasm] + Ubiquinone-8 [cytoplasm] → D-gluconate [periplasm] + H+ [periplasm] + Ubiquinol-8 [cytoplasm] | several | - | - | -
ATP:Sedoheptulose 1-Phosphotransferase | Sedoheptulose + ATP ⇌ Sedoheptulose 1-phosphate + ADP + H+ | cytoplasm | 2.7.1.3 | KP1_RS01070 | -
Phosphopentomutase | alpha-D-Ribose 1-phosphate ⇌ alpha-D-Ribose 5-phosphate | cytoplasm | 5.4.2.-, 5.4.2.2, 5.4.2.7 | WP_004151380.1 or KP1_RS03860 or KP1_RS02065 | -
Phosphoribosylpyrophosphate Synthetase | ATP + alpha-D-Ribose 5-phosphate ⇌ AMP + H+ + 5-Phospho-alpha-D-ribose 1-diphosphate | cytoplasm | 2.7.6.1 | WP_002910407.1 or KP1_RS15650 or WP_002915217.1 | -
Ribokinase | ATP + D-ribose → ADP + H+ + alpha-D-Ribose 5-phosphate | cytoplasm | 2.7.1.15 | KP1_RS05755 or WP_014907585.1 or KP1_RS00055 or KP1_RS12915 or WP_014907593.1 or KP1_RS07435 or WP_004211174.1 | -
D-Ribulokinase | ATP + D-ribulose → ADP + H+ + D-ribulose 5-phosphate(2-) | cytoplasm | 2.7.1.47 | WP_012737392.1 or KP1_RS04225 or WP_014907209.1 or KP1_RS17525 or WP_015875043.1 or KP1_RS17545 | -
L-ribulokinase (L-ribulose) | ATP + L-Ribulose → ADP + H+ + L-Ribulose 5-phosphate | cytoplasm | 2.7.1.16 | WP_012737392.1 or KP1_RS04225 or WP_014907209.1 | -
Xylulokinase | ATP + D-xylulose → ADP + H+ + D-xylulose 5-phosphate(2-) | cytoplasm | 2.7.1.17 | KP1_RS12845 or KP1_RS17500 or KP1_RS05310 or KP1_RS24595 | -

Genes: KP1_RS14750, KP1_RS14755, KP1_RS14745, WP_014907585.1, KP1_RS05755, KP1_RS12915, KP1_RS00055, WP_014907593.1, KP1_RS07435, WP_004211174.1, KP1_RS03850, KP1_RS12840, 484021.4.3061_2.peg, KP1_RS21665, KP1_RS05750, KP1_RS17535, WP_004174805.1, WP_048333432.1, KP1_RS24865, KP1_RS16305, WP_002911427.1, WP_002917960.1, WP_002908285.1, WP_015874884.1, 484021.4.3235_18.peg, KP1_RS23920, WP_002920775.1, KP1_RS01070, KP1_RS00240, KP1_RS00395, 484021.4.1507_32.peg, WP_004151380.1, KP1_RS03860, KP1_RS02065, WP_002910407.1, KP1_RS15650, WP_002915217.1, WP_012737392.1, KP1_RS04225, WP_014907209.1, KP1_RS17525, WP_015875043.1, KP1_RS17545, WP_002920259.1, KP1_RS23700, KP1_RS12830, KP1_RS13005, 484021.4.1862_40.peg, 484021.4.4064_39.peg, 484021.4.1863_41.peg, 484021.4.3536_41.peg, 484021.4.717_41.peg, WP_004144655.1, 484021.4.1343_44.peg, 484021.4.1344_43.peg, 484021.4.1559_44.peg, 484021.4.1560_43.peg, 484021.4.1864_42.peg, 484021.4.3537_42.peg, 484021.4.4072_42.peg, KP1_RS12845, KP1_RS17500, KP1_RS05310, KP1_RS24595